AGORA2 Lachnoclostridium nov ERR2221159: Ubiquinone and other terpenoid-quinone biosynthesis
Organism: Lachnoclostridium nov ERR2221159
13 reactions and 1 gene.
Reactions are grouped by the subsystem they have in other AGORA2 strains.

1. Chorismate pyruvate lyase (CHRPL), EC 4.1.3.40
   chorismate => 4-hydroxybenzoate + Pyruvate  (cytoplasm)
   MetaNetX MNXR1161

2. Hydroxybenzoate octaprenyltransferase (HBZOPT), EC 2.5.1.39
   4-hydroxybenzoate + all-trans-Octaprenyl diphosphate => 3-Octaprenyl-4-hydroxybenzoate + Diphosphate  (cytoplasm)
   MetaNetX MNXR55621

3. Octaprenyl-hydroxybenzoate decarboxylase (OPHBDC), EC 4.1.1.-
   3-Octaprenyl-4-hydroxybenzoate + proton => 2-Octaprenylphenol + Carbon dioxide  (cytoplasm)
   Genes: ERR2221159.contigs.RAST.CDS.2812
   MetaNetX MNXR3978

4. 2-Octaprenylphenol hydroxylase (anaerobic) (OPHHX3)
   2-Octaprenylphenol + 2 ATP + 3 Water + Nicotinamide adenine dinucleotide => 2-Octaprenyl-6-hydroxyphenol + 2 ADP + 3 proton + Nicotinamide adenine dinucleotide - reduced + 2 hydrogenphosphate  (cytoplasm)
   MetaNetX MNXR3981

5. 2-octaprenyl-6-hydroxyphenol methylase (OHPHM), EC 2.1.1.222, 2.1.1.64
   2-Octaprenyl-6-hydroxyphenol + S-Adenosyl-L-methionine => 2-Octaprenyl-6-methoxyphenol + S-Adenosyl-L-homocysteine + proton  (cytoplasm)
   MetaNetX MNXR3953

6. 2-octaprenyl-6-methoxyphenol hydroxylase (anaerobic) (OMPHHX3), EC 1.14.13.-
   2-Octaprenyl-6-methoxyphenol + 2 ATP + 3 Water + Nicotinamide adenine dinucleotide => 2-Octaprenyl-6-methoxy-1,4-benzoquinol + 2 ADP + 3 proton + Nicotinamide adenine dinucleotide - reduced + 2 hydrogenphosphate  (cytoplasm)

7. 2-Octaprenyl-6-methoxy-benzoquinol methylase (OMBZLM), EC 2.1.1.201
   2-Octaprenyl-6-methoxy-1,4-benzoquinol + S-Adenosyl-L-methionine => 2-Octaprenyl-3-methyl-6-methoxy- 1,4-benzoquinol + S-Adenosyl-L-homocysteine + proton  (cytoplasm)
   MetaNetX MNXR69584

8. 2-Octaprenyl-3-methyl-6-methoxy-1,4-benzoquinol hydroxylase (anaerobic) (OMMBLHX3), EC 1.14.13.-
   2-Octaprenyl-3-methyl-6-methoxy- 1,4-benzoquinol + 2 ATP + 3 Water + Nicotinamide adenine dinucleotide => 2-Octaprenyl-3-methyl-5-hydroxy-6-methoxy-1,4-benzoquinol + 2 ADP + 3 proton + Nicotinamide adenine dinucleotide - reduced + 2 hydrogenphosphate  (cytoplasm)
   MetaNetX MNXR69587

9. 3-Dimethylubiquinonol 3-methyltransferase (DMQMT), EC 2.1.1.64
   2-Octaprenyl-3-methyl-5-hydroxy-6-methoxy-1,4-benzoquinol + S-Adenosyl-L-methionine => S-Adenosyl-L-homocysteine + proton + Ubiquinol-8  (cytoplasm)
   MetaNetX MNXR1632

10. S-adenosylmethione:2-demthylmenaquinone methyltransferase (menaquinone 7), reversed (AMMQT7rev), EC 2.1.1.163
   S-Adenosyl-L-homocysteine + proton + Menaquinone 7 => 2-Demethylmenaquinone 7 + S-Adenosyl-L-methionine  (cytoplasm)
   MetaNetX MNXR81103

11. 1,4-dihydroxy-2-naphthoate polyprenyltransferase (DHNAOT7), EC 2.5.1.74
   2-Demethylmenaquinone 7 + Carbon dioxide + Nicotinamide adenine dinucleotide - reduced + Diphosphate => 1,4-Dihydroxy-2-naphthoate + all-trans-Heptaprenyl diphosphate + Nicotinamide adenine dinucleotide  (cytoplasm)
   MetaNetX MNXR79883

12. 1,4-dihydroxy-2-naphthoate octaprenyltransferase (DHNAOT4), EC 2.5.1.74
   1,4-Dihydroxy-2-naphthoate + proton + all-trans-Octaprenyl diphosphate => 2-Demethylmenaquinol 8 + Carbon dioxide + Diphosphate  (cytoplasm)
   MetaNetX MNXR55224

13. S-adenosylmethione:2-demthylmenaquinone methyltransferase (menaquinone 8) (AMMQT8)
   2-Demethylmenaquinone 8 + S-Adenosyl-L-methionine => S-Adenosyl-L-homocysteine + proton + Menaquinone 8  (cytoplasm)